A KEGG organism pathway
Organism: Amycolatopsis mediterranei RB (Prokaryotes > Bacteria > Actinomycetota > Amycolatopsis) (part 3 of 3)
Projected from a reference pathway through KEGG orthologs, so not all of it need apply to this organism.

[Further reactions]
- Pyridoxamine <=> Pyridoxal. Pyridoxamine + H2O + Oxygen <=> Pyridoxal + Ammonia + Hydrogen peroxide (R01710, EC 1.4.3.5). Catalysed by pyridoxamine 5'-phosphate oxidase: pdxH (B737_0028), pdxH (B737_8313).
- Pyridoxine <=> Pyridoxal. Pyridoxine + Oxygen <=> Pyridoxal + Hydrogen peroxide (R01711, EC 1.4.3.5). Catalysed by pyridoxamine 5'-phosphate oxidase: pdxH.
- L-Homoserine <=> O-Phospho-L-homoserine. ATP + L-Homoserine <=> ADP + O-Phospho-L-homoserine (R01771, EC 2.7.1.39). Catalysed by homoserine kinase: thrB (B737_7676).
- O-Phospho-L-homoserine <=> L-Threonine. O-Phospho-L-homoserine + H2O <=> L-Threonine + Orthophosphate (R01466, EC 4.2.3.1). Catalysed by threonine synthase: thrC (B737_2008), thrC (B737_4548), thrC (B737_6588), thrC (B737_7677).
- L-Threonine <=> Glycine. L-Threonine <=> Glycine + Acetaldehyde (R00751, EC 4.1.2.48). Catalysed by threonine aldolase: ltaA (B737_4700), ltaA (B737_8939).
- L-Homoserine <=> L-Aspartate 4-semialdehyde. L-Homoserine + NAD+ <=> L-Aspartate 4-semialdehyde + NADH + H+ (R01773, EC 1.1.1.3). Catalysed by homoserine dehydrogenase: thrA (B737_7678).
- L-Homoserine <=> L-Aspartate 4-semialdehyde. L-Homoserine + NADP+ <=> L-Aspartate 4-semialdehyde + NADPH + H+ (R01775, EC 1.1.1.3). Catalysed by homoserine dehydrogenase: thrA.
- L-Homoserine <=> O-Succinyl-L-homoserine. Succinyl-CoA + L-Homoserine <=> CoA + O-Succinyl-L-homoserine (R01777, EC 2.3.1.46). Catalysed by homoserine O-acetyltransferase/O-succinyltransferase: metX (B737_7810).
- Androstenedione <=> Androsta-1,4-diene-3,17-dione. Androstenedione + Acceptor <=> Androsta-1,4-diene-3,17-dione + Reduced acceptor (R09884, EC 1.3.99.4). Catalysed by 3-oxosteroid 1-dehydrogenase: B737_1338, B737_2493, B737_7073.
- Androsta-1,4-diene-3,17-dione <=> 9alpha-Hydroxyandrosta-1,4-diene-3,17-dione. Androsta-1,4-diene-3,17-dione + 2 Reduced ferredoxin + 2 H+ + Oxygen <=> 9alpha-Hydroxyandrosta-1,4-diene-3,17-dione + 2 Oxidized ferredoxin + H2O (R09860, EC 1.14.15.30). Catalysed by 3-ketosteroid 9alpha-monooxygenase subunit A: B737_2492; 3-ketosteroid 9alpha-monooxygenase subunit B: B737_2490.
- 3-Hydroxy-9,10-secoandrosta-1,3,5(10)-triene-9,17-dione <=> 3,4-Dihydroxy-9,10-secoandrosta-1,3,5(10)-triene-9,17-dione. 3-Hydroxy-9,10-secoandrosta-1,3,5(10)-triene-9,17-dione + Reduced FMN + Oxygen <=> 3,4-Dihydroxy-9,10-secoandrosta-1,3,5(10)-triene-9,17-dione + FMN + H2O (R09819, EC 1.14.14.12). Catalysed by 3-hydroxy-9,10-secoandrosta-1,3,5(10)-triene-9,17-dione monooxygenase: B737_2495, B737_7077.
- 3,4-Dihydroxy-9,10-secoandrosta-1,3,5(10)-triene-9,17-dione <=> 3-Hydroxy-5,9,17-trioxo-4,5:9,10-disecoandrosta-1(10),2-dien-4-oate. 3,4-Dihydroxy-9,10-secoandrosta-1,3,5(10)-triene-9,17-dione + Oxygen <=> 3-Hydroxy-5,9,17-trioxo-4,5:9,10-disecoandrosta-1(10),2-dien-4-oate (R04597, EC 1.13.11.25). Catalysed by 3,4-dihydroxy-9,10-secoandrosta-1,3,5(10)-triene-9,17-dione 4,5-dioxygenase: B737_2497.
- Links 3-Hydroxy-5,9,17-trioxo-4,5:9,10-disecoandrosta-1(10),2-dien-4-oate and 3-[(3aS,4S,7aS)-7a-Methyl-1,5-dioxo-octahydro-1H-inden-4-yl]propanoate. 3-Hydroxy-5,9,17-trioxo-4,5:9,10-disecoandrosta-1(10),2-dien-4-oate + H2O <=> 3-[(3aS,4S,7aS)-7a-Methyl-1,5-dioxo-octahydro-1H-inden-4-yl]propanoate + (2Z,4Z)-2-Hydroxyhexa-2,4-dienoate (R09883, EC 3.7.1.17). Catalysed by 4,5:9,10-diseco-3-hydroxy-5,9,17-trioxoandrosta-1(10),2-diene-4-oate hydrolase: mhpC (B737_2496), B737_7076.
- 3-[(3aS,4S,7aS)-7a-Methyl-1,5-dioxo-octahydro-1H-inden-4-yl]propanoate <=> 3-[(3aS,4S,7aS)-7a-Methyl-1,5-dioxo-octahydro-1H-inden-4-yl]propanoyl-CoA. ATP + 3-[(3aS,4S,7aS)-7a-Methyl-1,5-dioxo-octahydro-1H-inden-4-yl]propanoate + CoA <=> AMP + Diphosphate + 3-[(3aS,4S,7aS)-7a-Methyl-1,5-dioxo-octahydro-1H-inden-4-yl]propanoyl-CoA (R10769, EC 6.2.1.41). Catalysed by HIP---CoA ligase: B737_3346.
- 3-[(3aS,4S,7aS)-7a-Methyl-1,5-dioxo-octahydro-1H-inden-4-yl]propanoyl-CoA <=> 3-[(3aS,4S,5R,7aS)-5-Hydroxy-7a-methyl-1-oxooctahydro-1H-inden-4-yl]propanoyl-CoA (R13475, EC 1.1.-.-). Catalysed by hydroxylacyl dehydrogenase: fabG (B737_3344).
- Pectin <=> Pectate. Pectin + n H2O <=> n Methanol + Pectate (R02362, EC 3.1.1.11). Catalysed by pectinesterase: B737_4384.
- Pectate <=> 4-(4-Deoxy-alpha-D-gluc-4-enuronosyl)-D-galacturonate. Pectate <=> 4-(4-Deoxy-alpha-D-gluc-4-enuronosyl)-D-galacturonate + Pectate (R02361, EC 4.2.2.2). Catalysed by pectate lyase: pel (B737_4382); pectate lyase: pel (B737_4383).
- L-Rhamnose <=> L-Rhamnulose (R02437, EC 5.3.1.14). Catalysed by L-rhamnose isomerase / sugar isomerase: rhaA (B737_4489).
- L-Rhamnulose <=> L-Rhamnulose 1-phosphate. ATP + L-Rhamnulose <=> ADP + L-Rhamnulose 1-phosphate (R03014, EC 2.7.1.5). Catalysed by rhamnulokinase: rhaB (B737_4492).
- epsilon-Caprolactone <=> 6-Hydroxyhexanoic acid. epsilon-Caprolactone + H2O <=> 6-Hydroxyhexanoic acid (R03751, EC 3.1.1.17). Catalysed by gluconolactonase: B737_1790, B737_3865.
- N-Succinyl-LL-2,6-diaminoheptanedioate <=> LL-2,6-Diaminoheptanedioate. N-Succinyl-LL-2,6-diaminoheptanedioate + H2O <=> Succinate + LL-2,6-Diaminoheptanedioate (R02734, EC 3.5.1.18). Catalysed by succinyl-diaminopimelate desuccinylase: dapE (B737_1030).
- LL-2,6-Diaminoheptanedioate <=> meso-2,6-Diaminoheptanedioate (R02735, EC 5.1.1.7). Catalysed by diaminopimelate epimerase: dapF (B737_2359).
- meso-2,6-Diaminoheptanedioate <=> L-Lysine. meso-2,6-Diaminoheptanedioate <=> L-Lysine + CO2 (R00451, EC 4.1.1.20). Catalysed by diaminopimelate decarboxylase: lysA (B737_3588), lysA (B737_3975), lysA (B737_5164), lysA (B737_7679), lysA (B737_8843).
- L-Fuculose 1-phosphate <=> (S)-Lactaldehyde + Glycerone phosphate. L-Fuculose 1-phosphate <=> Glycerone phosphate + (S)-Lactaldehyde (R02262, EC 4.1.2.17). Catalysed by L-fuculose-phosphate aldolase: fucA (B737_3444), fucA (B737_8561).
- D-Fructose <=> D-Fructose 1-phosphate. Protein N(pi)-phospho-L-histidine + D-Fructose <=> Protein histidine + D-Fructose 1-phosphate (R03232, EC 2.7.1.202). Catalysed by fructose PTS system EIIA component: fruB (B737_4445); fructose PTS system EIIBC or EIIC component: fruA (B737_4444).
- 2-Carboxy-2,5-dihydro-5-oxofuran-2-acetate <=> 3-Carboxy-cis,cis-muconate (R03307, EC 5.5.1.2). Catalysed by 3-carboxy-cis,cis-muconate cycloisomerase: pcaB (B737_0317).
- 2-Carboxy-2,5-dihydro-5-oxofuran-2-acetate <=> 2-Oxo-2,3-dihydrofuran-5-acetate. 2-Carboxy-2,5-dihydro-5-oxofuran-2-acetate <=> 2-Oxo-2,3-dihydrofuran-5-acetate + CO2 (R03470, EC 4.1.1.44). Catalysed by 4-carboxymuconolactone decarboxylase: pcaC (B737_1850), pcaC (B737_3673), B737_5120, B737_6031, pcaC (B737_7036), pcaC (B737_7163), pcaC (B737_8528).
- D-Allose 6-phosphate <=> D-Allulose 6-phosphate (R09030, EC 5.3.1.6). Catalysed by ribose 5-phosphate isomerase B: rpiB.
- 3-Hydroxy-3-(4-methylpent-3-en-1-yl)glutaryl-CoA <=> 7-Methyl-3-oxo-6-octenoyl-CoA. 3-Hydroxy-3-(4-methylpent-3-en-1-yl)glutaryl-CoA <=> 7-Methyl-3-oxo-6-octenoyl-CoA + Acetate (R08090, EC 4.1.3.4). Catalysed by hydroxymethylglutaryl-CoA lyase: hmgL (B737_0972), hmgL (B737_1453).
- 7-Methyl-3-oxo-6-octenoyl-CoA <=> 5-Methylhex-4-enoyl-CoA + Acetyl-CoA. 7-Methyl-3-oxo-6-octenoyl-CoA + CoA <=> 5-Methylhex-4-enoyl-CoA + Acetyl-CoA (R08091, EC 2.3.1.16). Catalysed by acetyl-CoA acyltransferase: atoB, fadA.
- (2E)-5-Methylhexa-2,4-dienoyl-CoA <=> 3-Hydroxy-5-methylhex-4-enoyl-CoA. (2E)-5-Methylhexa-2,4-dienoyl-CoA + H2O <=> 3-Hydroxy-5-methylhex-4-enoyl-CoA (R08093, EC 4.2.1.17). Catalysed by enoyl-CoA hydratase: paaG; 3-hydroxyacyl-CoA dehydrogenase / enoyl-CoA hydratase / 3-hydroxybutyryl-CoA epimerase: fadB.
- 3-Hydroxy-5-methylhex-4-enoyl-CoA <=> 5-Methyl-3-oxo-4-hexenoyl-CoA. 3-Hydroxy-5-methylhex-4-enoyl-CoA + NAD+ <=> 5-Methyl-3-oxo-4-hexenoyl-CoA + NADH + H+ (R08094, EC 1.1.1.35). Catalysed by 3-hydroxyacyl-CoA dehydrogenase / enoyl-CoA hydratase / 3-hydroxybutyryl-CoA epimerase: fadB.
- 5-Methyl-3-oxo-4-hexenoyl-CoA <=> 3-Methylcrotonyl-CoA. 5-Methyl-3-oxo-4-hexenoyl-CoA + CoA <=> 3-Methylcrotonyl-CoA + Acetyl-CoA (R08095, EC 2.3.1.16). Catalysed by acetyl-CoA acyltransferase: atoB, fadA.
- 4-Hydroxyphenylglyoxylate <=> 4-Hydroxybenzaldehyde. 4-Hydroxyphenylglyoxylate <=> 4-Hydroxybenzaldehyde + CO2 (R02672, EC 4.1.1.7). Catalysed by benzoylformate decarboxylase: mdlC (B737_8408).
- O-Phospho-L-serine <=> 3-Phosphonooxypyruvate. O-Phospho-L-serine + 2-Oxoglutarate <=> 3-Phosphonooxypyruvate + L-Glutamate (R04173, EC 2.6.1.52). Catalysed by phosphoserine aminotransferase: serC (B737_8333).
- 2,3,4,5-Tetrahydrodipicolinate <=> (2S,4S)-4-Hydroxy-2,3,4,5-tetrahydrodipicolinate. 2,3,4,5-Tetrahydrodipicolinate + NAD+ + H2O <=> (2S,4S)-4-Hydroxy-2,3,4,5-tetrahydrodipicolinate + NADH + H+ (R04198, EC 1.17.1.8). Catalysed by 4-hydroxy-tetrahydrodipicolinate reductase: dapB (B737_6225).
- 2,3,4,5-Tetrahydrodipicolinate <=> (2S,4S)-4-Hydroxy-2,3,4,5-tetrahydrodipicolinate. 2,3,4,5-Tetrahydrodipicolinate + NADP+ + H2O <=> (2S,4S)-4-Hydroxy-2,3,4,5-tetrahydrodipicolinate + NADPH + H+ (R04199, EC 1.17.1.8). Catalysed by 4-hydroxy-tetrahydrodipicolinate reductase: dapB.
- 3-Chloro-cis,cis-muconate <=> Protoanemonin. 3-Chloro-cis,cis-muconate <=> Protoanemonin + Hydrochloric acid + CO2 (R05390, EC 5.5.1.1). Catalysed by muconate cycloisomerase: B737_5011.
- Protoanemonin <=> cis-Acetylacrylate. Protoanemonin + H2O <=> cis-Acetylacrylate (R05510, EC 3.1.1.45). Catalysed by carboxymethylenebutenolidase: B737_0269, B737_4597, B737_4950, B737_6895, B737_9024.
- 2,3,4,5-Tetrahydrodipicolinate <=> N-Succinyl-2-L-amino-6-oxoheptanedioate. Succinyl-CoA + 2,3,4,5-Tetrahydrodipicolinate + H2O <=> CoA + N-Succinyl-2-L-amino-6-oxoheptanedioate (R04365, EC 2.3.1.117). Catalysed by 2,3,4,5-tetrahydropyridine-2,6-dicarboxylate N-succinyltransferase: dapD (B737_1028).
- N-Succinyl-LL-2,6-diaminoheptanedioate <=> N-Succinyl-2-L-amino-6-oxoheptanedioate. N-Succinyl-LL-2,6-diaminoheptanedioate + 2-Oxoglutarate <=> N-Succinyl-2-L-amino-6-oxoheptanedioate + L-Glutamate (R04475, EC 2.6.1.17). Catalysed by acetylornithine/N-succinyldiaminopimelate aminotransferase: argD (B737_5957); N-succinyldiaminopimelate aminotransferase: B737_0420.
- cis-4-Carboxymethylenebut-2-en-4-olide <=> 2-Maleylacetate. cis-4-Carboxymethylenebut-2-en-4-olide + H2O <=> 2-Maleylacetate (R03893, EC 3.1.1.45). Catalysed by carboxymethylenebutenolidase: B737_0269, B737_4597, B737_4950, B737_6895, B737_9024.
- 3-Sulfocatechol <=> 2-Hydroxymuconate. 3-Sulfocatechol + Oxygen + H2O <=> 2-Hydroxymuconate + Sulfite (R07795, EC 1.13.11.2). Catalysed by catechol 2,3-dioxygenase: B737_7202.
- 1,2-Dichloroethane <=> 2-Chloroethanol. 1,2-Dichloroethane + H2O <=> 2-Chloroethanol + Hydrochloric acid (R05284, EC 3.8.1.5). Catalysed by haloalkane dehalogenase: dhaA (B737_0188), dhaA (B737_6306).
- Chloroacetaldehyde <=> Chloroacetic acid. Chloroacetaldehyde + NAD+ + H2O <=> Chloroacetic acid + NADH + H+ (R05286, EC 1.2.1.3). Catalysed by aldehyde dehydrogenase (NAD+): B737_0879, B737_1393, B737_3788, B737_7025, B737_7101.
- Chloroacetic acid <=> Glycolate. Chloroacetic acid + H2O <=> Glycolate + Hydrochloric acid (R05287, EC 3.8.1.2, 3.8.1.3). Catalysed by 2-haloacid dehalogenase: B737_0442, B737_4565, B737_5542; haloacetate dehalogenase: B737_0407, B737_3762.
- 4-Methylmuconolactone <=> 3-Methyl-cis,cis-hexadienedioate (R05300, EC 5.5.1.1). Catalysed by muconate cycloisomerase: B737_5011.
- trans-1,3-Dichloropropene <=> trans-3-Chloro-2-propene-1-ol. trans-1,3-Dichloropropene + H2O <=> trans-3-Chloro-2-propene-1-ol + Hydrochloric acid (R05367, EC 3.8.1.5). Catalysed by haloalkane dehalogenase: dhaA.
- trans-3-Chloro-2-propene-1-ol <=> trans-3-Chloroallyl aldehyde. trans-3-Chloro-2-propene-1-ol + NAD+ <=> trans-3-Chloroallyl aldehyde + NADH + H+ (R05233, EC 1.1.1.1). Catalysed by alcohol dehydrogenase, propanol-preferring: adh.
- trans-3-Chloroallyl aldehyde <=> trans-3-Chloroacrylic acid. trans-3-Chloroallyl aldehyde + H2O <=> trans-3-Chloroacrylic acid + 2 H+ (R05237, EC 1.2.1.3). Catalysed by aldehyde dehydrogenase (NAD+): B737_0879, B737_1393, B737_3788, B737_7025, B737_7101.
- cis-1,3-Dichloropropene <=> cis-3-Chloro-2-propene-1-ol. cis-1,3-Dichloropropene + H2O <=> cis-3-Chloro-2-propene-1-ol + Hydrochloric acid (R05368, EC 3.8.1.5). Catalysed by haloalkane dehalogenase: dhaA.
- cis-3-Chloro-2-propene-1-ol <=> cis-3-Chloroallyl aldehyde. cis-3-Chloro-2-propene-1-ol + NAD+ <=> cis-3-Chloroallyl aldehyde + NADH + H+ (R05234, EC 1.1.1.1). Catalysed by alcohol dehydrogenase, propanol-preferring: adh.
- cis-3-Chloroallyl aldehyde <=> cis-3-Chloroacrylic acid. cis-3-Chloroallyl aldehyde + H2O <=> cis-3-Chloroacrylic acid + 2 H+ (R05238, EC 1.2.1.3). Catalysed by aldehyde dehydrogenase (NAD+): B737_0879, B737_1393, B737_3788, B737_7025, B737_7101.
- 4-Hydroxyphthalate <=> 3-Hydroxybenzoate. 4-Hydroxyphthalate <=> 3-Hydroxybenzoate + CO2 (R05375, EC 4.1.1.55). Catalysed by 4,5-dihydroxyphthalate decarboxylase: B737_6224.
- 1,3,4,6-Tetrachloro-1,4-cyclohexadiene <=> 2,4,5-Trichloro-2,5-cyclohexadiene-1-ol. 1,3,4,6-Tetrachloro-1,4-cyclohexadiene + H2O <=> 2,4,5-Trichloro-2,5-cyclohexadiene-1-ol + Hydrochloric acid (R05369, EC 3.8.1.5). Catalysed by haloalkane dehalogenase: dhaA.
- 2,4,5-Trichloro-2,5-cyclohexadiene-1-ol <=> 2,5-Dichloro-2,5-cyclohexadiene-1,4-diol. 2,4,5-Trichloro-2,5-cyclohexadiene-1-ol + H2O <=> 2,5-Dichloro-2,5-cyclohexadiene-1,4-diol + Hydrochloric acid (R05370, EC 3.8.1.5). Catalysed by haloalkane dehalogenase: dhaA.
- 2,4-Dichlorophenol <=> 3,5-Dichlorocatechol. 2,4-Dichlorophenol + Oxygen + NADPH + H+ <=> 3,5-Dichlorocatechol + NADP+ + H2O (R03997, EC 1.14.13.20). Catalysed by 2,4-dichlorophenol 6-monooxygenase: B737_5907.
- 3-Vinylcatechol <=> 2-Hydroxy-6-oxoocta-2,4,7-trienoate. 3-Vinylcatechol + Oxygen <=> 2-Hydroxy-6-oxoocta-2,4,7-trienoate (R05404, EC 1.13.11.2). Catalysed by catechol 2,3-dioxygenase: B737_7202.
- Benzoylacetyl-CoA <=> Benzoyl-CoA. Benzoylacetyl-CoA + CoA <=> Benzoyl-CoA + Acetyl-CoA (R05506, EC 2.3.1.16). Catalysed by acetyl-CoA acyltransferase: atoB, fadA.
- 3-(2,3-Dihydroxyphenyl)propanoate <=> 2-Hydroxy-6-oxonona-2,4-diene-1,9-dioate. 3-(2,3-Dihydroxyphenyl)propanoate + Oxygen <=> 2-Hydroxy-6-oxonona-2,4-diene-1,9-dioate (R04376, EC 1.13.11.16). Catalysed by 2,3-dihydroxyphenylpropionate 1,2-dioxygenase: mhpB.
- 3-(3-Hydroxyphenyl)propanoic acid <=> 3-(2,3-Dihydroxyphenyl)propanoate. 3-(3-Hydroxyphenyl)propanoic acid + Oxygen + NADH + H+ <=> 3-(2,3-Dihydroxyphenyl)propanoate + H2O + NAD+ (R06786, EC 1.14.13.127). Catalysed by 3-(3-hydroxy-phenyl)propionate hydroxylase: mhpA.
- Phenylpropanoate <=> cis-3-(Carboxy-ethyl)-3,5-cyclo-hexadiene-1,2-diol. Phenylpropanoate + Oxygen + NADH + H+ <=> cis-3-(Carboxy-ethyl)-3,5-cyclo-hexadiene-1,2-diol + NAD+ (R06782, EC 1.14.12.19). Catalysed by 3-phenylpropionate/trans-cinnamate dioxygenase ferredoxin reductase component: hcaD, B737_1818, B737_4329; 3-phenylpropionate/trans-cinnamate dioxygenase ferredoxin component: hcaC.
- 4-Chlorophenol <=> 4-Chlorocatechol. 4-Chlorophenol + Oxygen + NADPH + H+ <=> 4-Chlorocatechol + NADP+ + H2O (R05441, EC 1.14.13.20). Catalysed by 2,4-dichlorophenol 6-monooxygenase: B737_5907.
- 4-Chlorocatechol <=> 5-Chloro-2-hydroxymuconic semialdehyde. 4-Chlorocatechol + Oxygen <=> 5-Chloro-2-hydroxymuconic semialdehyde (R05406, EC 1.13.11.2). Catalysed by catechol 2,3-dioxygenase: B737_7202.
- cis-2-Chloro-4-carboxymethylenebut-2-en-1,4-olide <=> 2-Chloromaleylacetate. cis-2-Chloro-4-carboxymethylenebut-2-en-1,4-olide + H2O <=> 2-Chloromaleylacetate (R05511, EC 3.1.1.45). Catalysed by carboxymethylenebutenolidase: B737_0269, B737_4597, B737_4950, B737_6895, B737_9024.
- trans-4-Carboxymethylenebut-2-en-4-olide <=> 2-Maleylacetate. trans-4-Carboxymethylenebut-2-en-4-olide + H2O <=> 2-Maleylacetate (R06838, EC 3.1.1.45). Catalysed by carboxymethylenebutenolidase: B737_0269, B737_4597, B737_4950, B737_6895, B737_9024.
- Urea-1-carboxylate <=> CO2. Urea-1-carboxylate + H2O <=> 2 CO2 + 2 Ammonia (R00005, EC 3.5.1.54). Catalysed by allophanate hydrolase: amiE (B737_2607).
- Limonene-1,2-epoxide <=> Limonene-1,2-diol. Limonene-1,2-epoxide + H2O <=> Limonene-1,2-diol (R05784, EC 3.3.2.8). Catalysed by limonene-1,2-epoxide hydrolase: B737_8820.
- 2,5-Dichloro-carboxymethylenebut-2-en-4-olide <=> 2,5-Dichloro-4-oxohex-2-enedioate. 2,5-Dichloro-carboxymethylenebut-2-en-4-olide + H2O <=> 2,5-Dichloro-4-oxohex-2-enedioate (R06835, EC 3.1.1.45). Catalysed by carboxymethylenebutenolidase: B737_0269, B737_4597, B737_4950, B737_6895, B737_9024.
- 1-Hydroxymethylnaphthalene <=> 1-Naphthaldehyde. 1-Hydroxymethylnaphthalene + NAD+ <=> 1-Naphthaldehyde + NADH + H+ (R06917, EC 1.1.1.1). Catalysed by alcohol dehydrogenase, propanol-preferring: adh.
- (2-Naphthyl)methanol <=> 2-Naphthaldehyde. (2-Naphthyl)methanol + NAD+ <=> 2-Naphthaldehyde + NADH + H+ (R06927, EC 1.1.1.1). Catalysed by alcohol dehydrogenase, propanol-preferring: adh.
- 2-Phenylacetamide <=> Phenylacetic acid. 2-Phenylacetamide + H2O <=> Phenylacetic acid + Ammonia (R02540, EC 3.5.1.4). Catalysed by amidase: amiE, B737_4175.
- alpha-Oxo-benzeneacetic acid <=> Benzaldehyde. alpha-Oxo-benzeneacetic acid <=> Benzaldehyde + CO2 (R01764, EC 4.1.1.7). Catalysed by benzoylformate decarboxylase: mdlC.
- beta-1,2,3,4,5,6-Hexachlorocyclohexane <=> beta-2,3,4,5,6-Pentachlorocyclohexanol. beta-1,2,3,4,5,6-Hexachlorocyclohexane + H2O <=> beta-2,3,4,5,6-Pentachlorocyclohexanol + Hydrochloric acid (R07669, EC 3.8.1.5). Catalysed by haloalkane dehalogenase: dhaA.
- beta-2,3,4,5,6-Pentachlorocyclohexanol <=> beta-2,3,5,6-Tetrachloro-1,4-cyclohexanediol. beta-2,3,4,5,6-Pentachlorocyclohexanol + H2O <=> beta-2,3,5,6-Tetrachloro-1,4-cyclohexanediol + Hydrochloric acid (R07670, EC 3.8.1.5). Catalysed by haloalkane dehalogenase: dhaA.
- Thiobenzamide <=> Thiobenzamide S-oxide. Thiobenzamide + Oxygen + NADPH + H+ <=> Thiobenzamide S-oxide + NADP+ + H2O (R07836, EC 1.14.13.-). Catalysed by monooxygenase: B737_4437, B737_5885.
- Thiobenzamide S-oxide <=> Thiobenzamide S,S-dioxide. Thiobenzamide S-oxide + NADPH + H+ + Oxygen <=> Thiobenzamide S,S-dioxide + NADP+ + H2O (R07837, EC 1.14.13.-). Catalysed by monooxygenase: B737_4437, B737_5885.
- Benzamide <=> Benzoate. Benzamide + H2O <=> Benzoate + Ammonia (R05590, EC 3.5.1.4). Catalysed by amidase: amiE, B737_4175.
- Trinitrotoluene <=> 4-Hydroxylamino-2,6-dinitrotoluene. Trinitrotoluene + 2 NADPH + 2 H+ <=> 4-Hydroxylamino-2,6-dinitrotoluene + 2 NADP+ + H2O (R08014, EC 1.-.-.-). Catalysed by N-ethylmaleimide reductase: nemA (B737_0964).
- 2,4-Diamino-6-nitrotoluene <=> 2,4-Diamino-6-hydroxylaminotoluene (R08034, EC 1.12.99.6). Catalysed by hydrogenase large subunit: B737_3750; hydrogenase small subunit: B737_3736, B737_3751.
- Trinitrotoluene <=> 4-Hydroxylamino-2,6-dinitrotoluene. Trinitrotoluene + 2 NADH + 2 H+ <=> 4-Hydroxylamino-2,6-dinitrotoluene + 2 NAD+ + H2O (R08017, EC 1.-.-.-). Catalysed by N-ethylmaleimide reductase: nemA.
- Trinitrotoluene <=> 2-Hydroxylamino-4,6-dinitrotoluene. Trinitrotoluene + 2 NADH + 2 H+ <=> 2-Hydroxylamino-4,6-dinitrotoluene + 2 NAD+ + H2O (R08042, EC 1.-.-.-). Catalysed by N-ethylmaleimide reductase: nemA.
- Links (R)-(+)-Citronellal and Citronellate. (R)-(+)-Citronellal + NAD+ + H2O <=> Citronellate + NADH + H+ (R08087, EC 1.2.1.-). Catalysed by citronellol/citronellal dehydrogenase: B737_2862.
- Citronellyl-CoA <=> Geranoyl-CoA. Citronellyl-CoA + Acceptor <=> Geranoyl-CoA + Reduced acceptor (R08089, EC 1.3.99.-). Catalysed by citronellyl-CoA dehydrogenase: acd (B737_5247).
- Links (S)-(-)-Citronellal and Citronellate. (S)-(-)-Citronellal + NAD+ + H2O <=> Citronellate + NADH + H+ (R08096, EC 1.2.1.-). Catalysed by citronellol/citronellal dehydrogenase: B737_2862.
- 5-Fluoromuconolactone <=> 2-Maleylacetate. 5-Fluoromuconolactone + H2O <=> 2-Maleylacetate + Hydrofluoric acid (R08120, EC 3.1.1.45). Catalysed by carboxymethylenebutenolidase: B737_0269, B737_4597, B737_4950, B737_6895, B737_9024.
- 3-Fluoro-cis,cis-muconate <=> 4-Fluoromuconolactone (R08116, EC 5.5.1.1). Catalysed by muconate cycloisomerase: B737_5011.
- 4-Fluoromuconolactone <=> 2-Maleylacetate. 4-Fluoromuconolactone + H2O <=> 2-Maleylacetate + Hydrofluoric acid (R08121, EC 3.1.1.45). Catalysed by carboxymethylenebutenolidase: B737_0269, B737_4597, B737_4950, B737_6895, B737_9024.
- L-Fucose <=> L-Fucono-1,5-lactone. L-Fucose + NAD+ <=> L-Fucono-1,5-lactone + NADH + H+ (R08926, EC 1.1.1.122). Catalysed by D-threo-aldose 1-dehydrogenase: B737_1828, B737_3059.
- L-Fucono-1,5-lactone <=> L-Fuconate. L-Fucono-1,5-lactone + H2O <=> L-Fuconate (R10689, EC 3.1.1.120). Catalysed by L-fucono-1,5-lactonase: B737_1829, B737_3052.
- L-Fuconate <=> 2-Dehydro-3-deoxy-L-fuconate. L-Fuconate <=> 2-Dehydro-3-deoxy-L-fuconate + H2O (R03688, EC 4.2.1.68). Catalysed by L-fuconate dehydratase: B737_1822, B737_3054.
- 2,3,5-Trichlorodienelactone <=> 2,3,5-Trichloromaleylacetate. 2,3,5-Trichlorodienelactone + H2O <=> 2,3,5-Trichloromaleylacetate (R09136, EC 3.1.1.45). Catalysed by carboxymethylenebutenolidase: B737_0269, B737_4597, B737_4950, B737_6895, B737_9024.
- 3-Chloro-2-methyldienelactone <=> 3-Chloro-2-methylmaleylacetate. 3-Chloro-2-methyldienelactone + H2O <=> 3-Chloro-2-methylmaleylacetate (R09220, EC 3.1.1.45). Catalysed by carboxymethylenebutenolidase: B737_0269, B737_4597, B737_4950, B737_6895, B737_9024.
- 2-Chloro-5-methyl-cis-dienelactone <=> 2-Chloro-5-methylmaleylacetate. 2-Chloro-5-methyl-cis-dienelactone + H2O <=> 2-Chloro-5-methylmaleylacetate (R09222, EC 3.1.1.45). Catalysed by carboxymethylenebutenolidase: B737_0269, B737_4597, B737_4950, B737_6895, B737_9024.
- (4S)-Limonene-1,2-epoxide <=> (1R,2R,4S)-Limonene-1,2-diol. (4S)-Limonene-1,2-epoxide + H2O <=> (1R,2R,4S)-Limonene-1,2-diol (R09387, EC 3.3.2.8). Catalysed by limonene-1,2-epoxide hydrolase: B737_8820.
- 1D-chiro-Inositol <=> 1-Keto-D-chiro-inositol. 1D-chiro-Inositol + NAD+ <=> 1-Keto-D-chiro-inositol + NADH + H+ (R09951, EC 1.1.1.369). Catalysed by myo-inositol 2-dehydrogenase / D-chiro-inositol 1-dehydrogenase: iolG.
- 5alpha-Androstane-3,17-dione <=> Androstenedione. 5alpha-Androstane-3,17-dione + Acceptor <=> Androstenedione + Reduced acceptor (R01834, EC 1.3.99.5). Catalysed by 3-oxo-5alpha-steroid 4-dehydrogenase: B737_2494.
- 5-Androstene-3,17-dione <=> Androstenedione (R09955, EC 5.3.3.1). Catalysed by steroid Delta-isomerase: B737_6703.
- Links beta-Citronellol and (R)-(+)-Citronellal. beta-Citronellol + NAD+ <=> (R)-(+)-Citronellal + NADH + H+ (R10125, EC 1.1.1.-). Catalysed by citronellol/citronellal dehydrogenase: B737_2862.
- Links (-)-Citronellol and (S)-(-)-Citronellal. (-)-Citronellol + NAD+ <=> (S)-(-)-Citronellal + NADH + H+ (R10126, EC 1.1.1.-). Catalysed by citronellol/citronellal dehydrogenase: B737_2862.
- Methanesulfonic acid <=> Sulfite. Methanesulfonic acid + Reduced FMN + Oxygen <=> FMN + Sulfite + H2O + Formaldehyde (R10206, EC 1.14.14.34, 1.14.14.5). Catalysed by FMN reductase: B737_1294, B737_8738; alkanesulfonate monooxygenase: ssuD (B737_4960).
- 3,24-Dioxocholest-4-en-26-oyl-CoA <=> 3-Oxochol-4-en-24-oyl-CoA. 3,24-Dioxocholest-4-en-26-oyl-CoA + CoA <=> 3-Oxochol-4-en-24-oyl-CoA + Propanoyl-CoA (R13467, EC 2.3.1.16). Catalysed by acetyl-CoA acyltransferase: atoB, fadA.
- 3-Oxochol-4-en-24-oyl-CoA <=> 3-Oxochol-4,22-dien-24-oyl-CoA. 3-Oxochol-4-en-24-oyl-CoA + Acceptor <=> 3-Oxochol-4,22-dien-24-oyl-CoA + Reduced acceptor (R13468, EC 1.3.99.-). Catalysed by 3-oxochol-4-en-24-oyl-CoA dehydrogenase: B737_2475.
- 3,22-Dioxochol-4-en-24-oyl-CoA <=> 3-Oxopregnene-20-carboxyl-CoA. 3,22-Dioxochol-4-en-24-oyl-CoA + CoA <=> 3-Oxopregnene-20-carboxyl-CoA + Acetyl-CoA (R13471, EC 2.3.1.16). Catalysed by acetyl-CoA acyltransferase: atoB, fadA.
- 3-Oxo-4,17-pregnadiene-20-carboxyl-CoA <=> 17-Hydroxy-3-oxo-4-pregnene-20-carboxyl-CoA. 3-Oxo-4,17-pregnadiene-20-carboxyl-CoA + H2O <=> 17-Hydroxy-3-oxo-4-pregnene-20-carboxyl-CoA (R13473, EC 4.2.1.-). Catalysed by 3-oxo-4,17-pregnadiene-20-carboxyl-CoA hydratase alpha subunit: B737_2484; 3-oxo-4,17-pregnadiene-20-carboxyl-CoA hydratase beta subunit: B737_2485.
- 17-Hydroxy-3-oxo-4-pregnene-20-carboxyl-CoA <=> Androstenedione. 17-Hydroxy-3-oxo-4-pregnene-20-carboxyl-CoA <=> Androstenedione + Propanoyl-CoA (R13474, EC 4.1.3.-). Catalysed by 17-hydroxy-3-oxo-4-pregnene-20-carboxyl-CoA lyase: B737_2486.
- 3-[(3aS,4S,5R,7aS)-5-Hydroxy-7a-methyl-1-oxooctahydro-1H-inden-4-yl]-3-oxopropanoyl-CoA <=> (3aS,4S,5R,7aS)-5-Hydroxy-7a-methyl-1-oxooctahydro-1H-indene-4-carboxyl-CoA + Acetyl-CoA. 3-[(3aS,4S,5R,7aS)-5-Hydroxy-7a-methyl-1-oxooctahydro-1H-inden-4-yl]-3-oxopropanoyl-CoA + CoA <=> (3aS,4S,5R,7aS)-5-Hydroxy-7a-methyl-1-oxooctahydro-1H-indene-4-carboxyl-CoA + Acetyl-CoA (R13479, EC 2.3.1.16). Catalysed by acetyl-CoA acyltransferase: atoB, fadA.
- (3aS,4S,5R,7aS)-5-Hydroxy-7a-methyl-1-oxooctahydro-1H-indene-4-carboxyl-CoA <=> (7aS)-7a-Methyl-1,5-dioxo-2,3,5,6,7,7a-hexahydro-1H-indene-4-carboxyl-CoA (R13480). Catalysed by hydroxylacyl dehydrogenase: fabG; acyl-CoA dehydrogenase: B737_3341.
- (3R)-2-(2-carboxyethyl)-3-methyl-6-oxocyclohex-1-ene-1-carboxyl-CoA <=> 9-Carboxy-6-methyl-3,7-dioxononanoyl-CoA. (3R)-2-(2-carboxyethyl)-3-methyl-6-oxocyclohex-1-ene-1-carboxyl-CoA + H2O <=> 9-Carboxy-6-methyl-3,7-dioxononanoyl-CoA (R13482, EC 4.1.-.-). Catalysed by COCHEA-CoA hydrolase alpha subunit: B737_3339; COCHEA-CoA hydrolase beta subunit: B737_3340.
- 9-Carboxy-6-methyl-3,7-dioxononanoyl-CoA <=> 7-Carboxy-4-methyl-5-oxoheptanoyl-CoA. 9-Carboxy-6-methyl-3,7-dioxononanoyl-CoA + CoA <=> 7-Carboxy-4-methyl-5-oxoheptanoyl-CoA + Acetyl-CoA (R13483, EC 2.3.1.16). Catalysed by acetyl-CoA acyltransferase: atoB, fadA.
- Guanidine <=> Carboxyguanidine. ATP + Guanidine + HCO3- <=> ADP + Orthophosphate + Carboxyguanidine (R13626, EC 6.3.4.26). Catalysed by urea/guanidine carboxylase: B737_2608.
- Carboxyguanidine <=> Urea-1-carboxylate. Carboxyguanidine + H2O <=> Urea-1-carboxylate + Ammonia (R13628, EC 3.5.1.140). Catalysed by carboxyguanidine deiminase: B737_2610; carboxyguanidine deiminase: B737_2609.

[Other genes on the map]
- mcr (B737_2453): alpha-methylacyl-CoA racemase [K01796; EC 5.1.99.4]
- mcr (B737_3790): alpha-methylacyl-CoA racemase [K01796; EC 5.1.99.4]
- mcr (B737_7082): alpha-methylacyl-CoA racemase [K01796; EC 5.1.99.4]
- B737_2482: acyl-CoA dehydrogenase [K22821; EC 1.3.99.-]
- B737_2483: acyl-CoA dehydrogenase [K22822; EC 1.3.99.-]
- gdh (B737_1396): threonine dehydrogenase-related Zn-dependent dehydrogenase [K22969; EC 1.1.1.47]
- B737_3351: 5OH-HIP-CoA dehydrogenase [K28221; EC 1.3.99.-]
- B737_3337: 3-hydroxyl acyl-CoA dehydrogenase [K28225; EC 1.1.-.-]
- paaG (B737_3338): HIEC-CoA hydrolase [K28227; EC 4.1.-.-]
- B737_3348: acyl-CoA dehydrogenase [K28230; EC 1.3.99.-]
- paaG (B737_3347): enoyl-CoA hydratase [K28232; EC 4.2.1.-]

This pathway is Microbial metabolism in diverse environments - Amycolatopsis mediterranei RB.
KEGG pathway amz01120

[Modules complete in this genome]
- Ectoine biosynthesis, aspartate => ectoine (M00033)
- Pentose phosphate pathway (Pentose phosphate cycle) (M00004)
- Pentose phosphate pathway, oxidative phase, glucose-6P => ribulose-5P (M00006)
- Pentose phosphate pathway, non-oxidative phase, fructose-6P => ribose-5P (M00007)
- Entner-Doudoroff pathway, glucose-6P => glyceraldehyde-3P + pyruvate (M00008)
- Assimilatory sulfate reduction, sulfate => H2S (M00176)
- Trans-cinnamate degradation, trans-cinnamate => acetyl-CoA (M00545)
- Lysine degradation, bacteria, L-lysine => glutarate => succinate/acetyl-CoA (M00957)

[Related pathways]
- Glycolysis / Gluconeogenesis; Citrate cycle (TCA cycle); Pentose phosphate pathway; Fructose and mannose metabolism; Ascorbate and aldarate metabolism; Purine metabolism; Glycine, serine and threonine metabolism; Lysine biosynthesis; Lysine degradation; Tyrosine metabolism; Phenylalanine metabolism; Chlorocyclohexane and chlorobenzene degradation; Benzoate degradation; Fluorobenzoate degradation; Inositol phosphate metabolism; Pyruvate metabolism; Dioxin degradation; Xylene degradation; Toluene degradation; Chloroalkane and chloroalkene degradation; Naphthalene degradation; Aminobenzoate degradation; Glyoxylate and dicarboxylate metabolism; Nitrotoluene degradation; Styrene degradation; Methane metabolism; Carbon fixation by Calvin cycle; Other carbon fixation pathways; Vitamin B6 metabolism; Nicotinate and nicotinamide metabolism; Atrazine degradation; Limonene degradation; Pinene, camphor and geraniol degradation; Nitrogen metabolism; Sulfur metabolism; Caprolactam degradation; Steroid degradation
